Arginine and proline metabolism in Homo sapiens
Subsystem of T_47D_Zielinski_2017_core (PhysiCelldFBA/dfba_sbml_models), a genome-scale metabolic model of Homo sapiens. It holds 4 reactions and 4 genes.
The model file names no subsystems; reactions are grouped by the subsystem or pathway that their identifiers have in BiGG, VMH, KEGG or MetaCyc, so a group may be only a fragment of its pathway.

reaction | equation | compartment | EC | gene rule | PMID
ARGSS: argininosuccinate synthase | L-Aspartate + ATP + L-Citrulline → AMP + N(omega)-(L-Arginino)succinate + H+ + Diphosphate | cytosol | 6.3.4.5 | ASS1 or ASS1 | -
ARGSL: argininosuccinate lyase | N(omega)-(L-Arginino)succinate ⇌ L-Arginine + Fumarate | cytosol | 4.3.2.1 | ASL | -
CBPS: carbamoyl-phosphate synthase (glutamine-hydrolysing) | 2 ATP + L-Glutamine + H2O + Bicarbonate → 2 ADP + Carbamoyl phosphate + L-Glutamate + 2 H+ + Phosphate | cytosol | 6.3.5.5 | CAD | -
P5CRm: pyrroline-5-carboxylate reductase (m) | 1-Pyrroline-5-carboxylate + 2 H+ + NADPH ⇌ NADP+ + L-Proline | mitochondrion | 1.5.1.2 | PYCR1 or PYCR1 | -

Genes: ASL, ASS1, CAD, PYCR1